# Cardiolipin Biosynthesis CL(12:0/12:0/a-15:0/i-17:0) (SMP0263604)

Organism: Mus musculus
Category: Metabolite Pathway / Metabolic

## Summary
Cardiolipin (CL) is an important component of the inner mitochondrial membrane where it constitutes about 20% of the total lipid composition. It is essential for the optimal function of numerous enzymes that are involved in mitochondrial energy metabolism (Wikipedia). Cardiolipin biosynthesis occurs mainly in the mitochondria, but there also exists an alternative synthesis route for CDP-diacylglycerol that takes place in the endoplasmic reticulum. This second route may supplement this pathway. All membrane-localized enzymes are coloured dark green in the image. First, dihydroxyacetone phosphate (or glycerone phosphate) from glycolysis is used by the cytosolic enzyme glycerol-3-phosphate dehydrogenase [NAD(+)] to synthesize sn-glycerol 3-phosphate. Second, the mitochondrial outer membrane enzyme glycerol-3-phosphate acyltransferase esterifies an acyl-group to the sn-1 position of sn-glycerol 3-phosphate to form 1-acyl-sn-glycerol 3-phosphate (lysophosphatidic acid or LPA). Third, the enzyme 1-acyl-sn-glycerol-3-phosphate acyltransferase converts LPA into phosphatidic acid (PA or 1,2-diacyl-sn-glycerol 3-phosphate) by esterifying an acyl-group to the sn-2 position of the glycerol backbone. PA is then transferred to the inner mitochondrial membrane to continue cardiolipin synthesis. Fourth, magnesium-dependent phosphatidate cytidylyltransferase catalyzes the conversion of PA into CDP-diacylglycerol. Fifth, CDP-diacylglycerol--glycerol-3-phosphate 3-phosphatidyltransferase synthesizes phosphatidylglycerophosphate (PGP). Sixth, phosphatidylglycerophosphatase and protein-tyrosine phosphatase dephosphorylates PGP to form phosphatidylglycerol (PG). Last, cardiolipin synthase catalyzes the synthesis of cardiolipin by transferring a phosphatidyl group from a second CDP-diacylglycerol to PG. It requires a divalent metal cation cofactor.

## References
PMID 3027100, PMID 3755721, PMID 3015943, PMID 1721057, PMID 16682971, PMID 16141072